Cardiolipin Biosynthesis CL(i-14:0/a-13:0/i-14:0/i-15:0)[rac] (SMP0358710)

Organism: Homo sapiens
Category: Metabolite Pathway / Metabolic

Summary:
Cardiolipin (CL) is an important component of the inner mitochondrial membrane where it constitutes about 20% of the total lipid composition. It is essential for the optimal function of numerous enzymes that are involved in mitochondrial energy metabolism (Wikipedia). Cardiolipin biosynthesis occurs mainly in the mitochondria, but there also exists an alternative synthesis route for CDP-diacylglycerol that takes place in the endoplasmic reticulum. This second route may supplement this pathway. All membrane-localized enzymes are coloured dark green in the image. First, dihydroxyacetone phosphate (or glycerone phosphate) from glycolysis is used by the cytosolic enzyme glycerol-3-phosphate dehydrogenase [NAD(+)] to synthesize sn-glycerol 3-phosphate. Second, the mitochondrial outer membrane enzyme glycerol-3-phosphate acyltransferase esterifies an acyl-group to the sn-1 position of sn-glycerol 3-phosphate to form 1-acyl-sn-glycerol 3-phosphate (lysophosphatidic acid or LPA). Third, the enzyme 1-acyl-sn-glycerol-3-phosphate acyltransferase converts LPA into phosphatidic acid (PA or 1,2-diacyl-sn-glycerol 3-phosphate) by esterifying an acyl-group to the sn-2 position of the glycerol backbone. PA is then transferred to the inner mitochondrial membrane to continue cardiolipin synthesis. Fourth, magnesium-dependent phosphatidate cytidylyltransferase catalyzes the conversion of PA into CDP-diacylglycerol. Fifth, CDP-diacylglycerol--glycerol-3-phosphate 3-phosphatidyltransferase synthesizes phosphatidylglycerophosphate (PGP). Sixth, phosphatidylglycerophosphatase and protein-tyrosine phosphatase dephosphorylates PGP to form phosphatidylglycerol (PG). Last, cardiolipin synthase catalyzes the synthesis of cardiolipin by transferring a phosphatidyl group from a second CDP-diacylglycerol to PG. It requires a divalent metal cation cofactor.

Proteins:
Glycerol-3-phosphate dehydrogenase [NAD(+)], cytoplasmic (GPD1, P21695); 1-Acyl-sn-glycerol-3-phosphate acyltransferase epsilon (AGPAT5, Q9NUQ2); Phosphatidate cytidylyltransferase 2 (CDS2, O95674); CDP-diacylglycerol--glycerol-3-phosphate 3-phosphatidyltransferase, mitochondrial (PGS1, Q32NB8); Phosphatidylglycerophosphatase and protein-tyrosine phosphatase 1 (PTPMT1, Q8WUK0); Cardiolipin synthase (CRLS1, Q9UJA2); Glycerol-3-phosphate acyltransferase

Genes in the diagram:
GPAM

Metabolites:
Anteisotridecanoyl-CoA; CDP-DG(i-14:0/a-13:0); CDP-DG(i-14:0/i-15:0); Coenzyme A; Cytidine monophosphate; Cytidine triphosphate; Dihydroxyacetone phosphate; Glycerol 3-phosphate; Hydrogen Ion; Isotetradecanoyl-CoA; LysoPA(i-14:0/0:0); NAD; NADH; PA(i-14:0/a-13:0); PG(16:0/16:0); PGP(i-14:0/a-13:0); Phosphate; Pyrophosphate; Water

Reactions among these elements:
1. Dihydroxyacetone phosphate + NADH => Glycerol 3-phosphate + NAD; enzyme: Glycerol-3-phosphate dehydrogenase [NAD(+)], cytoplasmic (GPD1)
2. Isotetradecanoyl-CoA + Glycerol 3-phosphate => Coenzyme A + LysoPA(i-14:0/0:0); enzyme: Glycerol-3-phosphate acyltransferase (GPAM)
3. LysoPA(i-14:0/0:0) + Anteisotridecanoyl-CoA => PA(i-14:0/a-13:0) + Coenzyme A; enzyme: 1-Acyl-sn-glycerol-3-phosphate acyltransferase epsilon (AGPAT5)
4. Cytidine triphosphate + PA(i-14:0/a-13:0) => Pyrophosphate + CDP-DG(i-14:0/a-13:0); enzyme: Phosphatidate cytidylyltransferase 2 (CDS2)
5. CDP-DG(i-14:0/a-13:0) + Glycerol 3-phosphate => PGP(i-14:0/a-13:0) + Cytidine monophosphate; enzyme: CDP-diacylglycerol--glycerol-3-phosphate 3-phosphatidyltransferase, mitochondrial (PGS1)

References:
PMID 16678169, PMID 21173190, PMID 22409430, PMID 16460752, PMID 24549054, PMID 7772607, PMID 14702039, PMID 17974005